PlantCoreMetabolism v1.3.0 (NAMlab/PlantEd): polyhydroxybutyratebiosynthesis, mevalonatepathway
Organism: an organism or community that the file does not name
3 reactions.

1. ACETYL-COA-ACETYLTRANSFER-RXN:Acetyl-CoA C-acetyltransferase (ACETYL_COA_ACETYLTRANSFER_RXN_x_root), EC 2.3.1.9
   ACETOACETYL-COA + CO-A -> 2 ACETYL-COA  (peroxisome)

2. ACETYL-COA-ACETYLTRANSFER-RXN:Acetyl-CoA C-acetyltransferase (ACETYL_COA_ACETYLTRANSFER_RXN_x_stem), EC 2.3.1.9
   ACETOACETYL-COA + CO-A -> 2 ACETYL-COA  (peroxisome)

3. ACETYL-COA-ACETYLTRANSFER-RXN:Acetyl-CoA C-acetyltransferase (ACETYL_COA_ACETYLTRANSFER_RXN_x_leaf), EC 2.3.1.9
   ACETOACETYL-COA + CO-A -> 2 ACETYL-COA  (peroxisome)